One subsystem of filtered-Reactions.tbl (DriesClose/Validation-PaRMMoSaHN), a genome-scale metabolic model of an organism or community that the file does not name: 7 reactions and 3 genes.

1. ATP:D-fructose 6-phosphotransferase, EC 2.7.1.4
   ATP + D-Fructose -> H+ + ADP + D-fructose-6-phosphate  (cytosol)
   Genes: MAHDIM_03950 or MAHDIM_08080

2. D-glucose-6-phosphate aldose-ketose-isomerase, EC 5.3.1.9
   D-glucose-6-phosphate <-> D-fructose-6-phosphate  (cytosol)
   Genes: MAHDIM_12300

3. beta-D-Glucose 6-phosphate ketol-isomerase, EC 5.3.1.9
   beta-D-Glucose 6-phosphate <-> D-fructose-6-phosphate  (cytosol)
   Genes: MAHDIM_12300

4. alpha-D-Glucose 6-phosphate ketol-isomerase, EC 5.3.1.9
   D-glucose-6-phosphate <-> beta-D-Glucose 6-phosphate  (cytosol)
   Genes: MAHDIM_12300

5. ATP:D-fructose 6-phosphotransferase, EC 2.7.1.4
   ATP + D-Fructose -> H+ + ADP + 6-O-phosphonato-beta-D-fructofuranose  (cytosol)
   Genes: MAHDIM_03950 or MAHDIM_08080

6. alpha-D-Glucose 6-phosphate ketol-isomerase, EC 5.3.1.9
   6-O-phosphonato-alpha-D-glucopyranose <-> 6-O-phosphonato-beta-D-fructofuranose  (cytosol)
   Genes: MAHDIM_12300

7. ATP:D-fructose 6-phosphotransferase, EC 2.7.1.4
   ATP + FRUCTOSE -> H+ + ADP + 6-O-phosphonato-beta-D-fructofuranose  (cytosol)
   Genes: MAHDIM_03950 or MAHDIM_08080

Genes: MAHDIM_03950, MAHDIM_08080, MAHDIM_12300

Subsystem: sucrose degradation IV (sucrose phosphorylase)